Glycine, serine and threonine metabolism - Xanthomonas sp. CPBF 426
KEGG pathway xaz00260
Organism: Xanthomonas sp. CPBF 426 (Prokaryotes > Bacteria > other Gammaproteobacteria > Xanthomonas)
Genes are placed on KEGG's reference pathway by orthology. The organism may not use every step.
Only part of this genome's gene assignments is listed here.
Class: Metabolism > Amino acid metabolism

Serine is derived from 3-phospho-D-glycerate, an intermediate of glycolysis, and glycine is derived from serine. Threonine is an essential amino acid, which animals cannot synthesize. In bacteria and plants, threonine is derived from aspartate.

## Threonine biosynthesis, aspartate => homoserine => threonine (module M00018, complete in this genome)
1) L-Aspartate => 4-Phospho-L-aspartate. ATP + L-Aspartate <=> ADP + 4-Phospho-L-aspartate (R00480, EC 2.7.2.4). Catalysed by bifunctional aspartokinase / homoserine dehydrogenase 1: thrA (XSP_001877).
2) 4-Phospho-L-aspartate => L-Aspartate 4-semialdehyde. L-Aspartate 4-semialdehyde + Orthophosphate + NADP+ <=> 4-Phospho-L-aspartate + NADPH + H+ (R02291, EC 1.2.1.11). Catalysed by aspartate-semialdehyde dehydrogenase: XSP_002561.
3) L-Aspartate 4-semialdehyde <=> L-Homoserine. L-Homoserine + NAD+ <=> L-Aspartate 4-semialdehyde + NADH + H+ (R01773, EC 1.1.1.3). Catalysed by bifunctional aspartokinase / homoserine dehydrogenase 1: thrA. Alternatively: L-Homoserine + NADP+ <=> L-Aspartate 4-semialdehyde + NADPH + H+ (R01775, EC 1.1.1.3). Catalysed by bifunctional aspartokinase / homoserine dehydrogenase 1: thrA.
4) L-Homoserine => O-Phospho-L-homoserine. ATP + L-Homoserine <=> ADP + O-Phospho-L-homoserine (R01771, EC 2.7.1.39). Catalysed by homoserine kinase: XSP_001878.
5) O-Phospho-L-homoserine => L-Threonine. O-Phospho-L-homoserine + H2O <=> L-Threonine + Orthophosphate (R01466, EC 4.2.3.1). Catalysed by threonine synthase: thrC (XSP_001880).

## Betaine biosynthesis, choline => betaine (module M00555, complete in this genome)
1) Choline => Betaine aldehyde. Choline + Acceptor <=> Betaine aldehyde + Reduced acceptor (R01025, EC 1.1.99.1). Catalysed by choline dehydrogenase: betA (XSP_000743).
2) Betaine aldehyde => Betaine. Betaine aldehyde + NAD+ + H2O <=> Betaine + NADH + 2 H+ (R02565, EC 1.2.1.8). Catalysed by betaine-aldehyde dehydrogenase: betB (XSP_000744). Alternatively: Betaine aldehyde + NADP+ + H2O <=> Betaine + NADPH + 2 H+ (R02566, EC 1.2.1.8). Catalysed by betaine-aldehyde dehydrogenase: betB.

## Glycine cleavage system (module M00621, complete in this genome)
1) Glycine + Lipoylprotein <=> [Protein]-S8-aminomethyldihydrolipoyllysine + CO2 (R03425, EC 1.4.4.2). Catalysed by glycine cleavage system P protein (glycine dehydrogenase): gcvP (XSP_001201).
2) [Protein]-S8-aminomethyldihydrolipoyllysine + Tetrahydrofolate <=> Dihydrolipoylprotein + 5,10-Methylenetetrahydrofolate + Ammonia (R04125, EC 2.1.2.10). Catalysed by glycine cleavage system T protein (aminomethyltransferase): gcvT (XSP_002867).
3) Dihydrolipoylprotein => Lipoylprotein. Dihydrolipoylprotein + NAD+ <=> Lipoylprotein + NADH + H+ (R03815, EC 1.8.1.4). Catalysed by dihydrolipoyl dehydrogenase: lpdA (XSP_001573), lpdA (XSP_003395).
4) From the substrate of step 2: Glycine + Tetrahydrofolate => Ammonia + 5,10-Methylenetetrahydrofolate. Glycine + Tetrahydrofolate + NAD+ <=> 5,10-Methylenetetrahydrofolate + Ammonia + CO2 + NADH + H+ (R01221, EC 1.4.1.27). Catalysed by glycine cleavage system P protein (glycine dehydrogenase): gcvP; dihydrolipoyl dehydrogenase: lpdA; glycine cleavage system T protein (aminomethyltransferase): gcvT; glycine cleavage system H protein: gcvH (XSP_002866).

## Serine biosynthesis, glycerate-3P => serine (module M00020, partly present)
1) 3-Phospho-D-glycerate <=> 3-Phosphonooxypyruvate. 3-Phospho-D-glycerate + NAD+ <=> 3-Phosphonooxypyruvate + NADH + H+ (R01513, EC 1.1.1.95). Catalysed by D-3-phosphoglycerate dehydrogenase / 2-oxoglutarate reductase: serA (XSP_001901).
2) 3-Phosphonooxypyruvate <=> O-Phospho-L-serine. O-Phospho-L-serine + 2-Oxoglutarate <=> 3-Phosphonooxypyruvate + L-Glutamate (R04173, EC 2.6.1.52). Catalysed by phosphoserine aminotransferase: serC (XSP_001677).
3) O-Phospho-L-serine => L-Serine. Reaction R00582.

## Further reactions
* L-Threonine <=> Glycine. L-Threonine <=> Glycine + Acetaldehyde (R00751, EC 4.1.2.48). Catalysed by threonine aldolase: XSP_000474.
* Glycine <=> L-2-Amino-3-oxobutanoic acid. Acetyl-CoA + Glycine <=> CoA + L-2-Amino-3-oxobutanoic acid (R00371, EC 2.3.1.29). Catalysed by glycine C-acetyltransferase: kbl (XSP_000999).
* Aminoacetone => Methylglyoxal. Aminoacetone + H2O + Oxygen <=> Methylglyoxal + Ammonia + Hydrogen peroxide (R02529, EC 1.4.3.4). Catalysed by monoamine oxidase: XSP_003150.
* Glycine <=> L-Allothreonine. L-Allothreonine <=> Glycine + Acetaldehyde (R06171, EC 4.1.2.48). Catalysed by threonine aldolase: XSP_000474.
* L-Threonine => L-2-Amino-3-oxobutanoic acid. L-Threonine + NAD+ <=> L-2-Amino-3-oxobutanoic acid + NADH + H+ (R01465, EC 1.1.1.103). Catalysed by threonine 3-dehydrogenase: tdh (XSP_001005).
* D-Glycerate => 2-Phospho-D-glycerate. D-Glycerate + ATP <=> 2-Phospho-D-glycerate + ADP (R08572, EC 2.7.1.165). Catalysed by glycerate 2-kinase: XSP_004116.
* 2-Phospho-D-glycerate <=> 3-Phospho-D-glycerate (R01518, EC 5.4.2.11). Catalysed by 2,3-bisphosphoglycerate-dependent phosphoglycerate mutase: gpmA (XSP_002697).

## Modules complete in this genome
* Threonine biosynthesis, aspartate => homoserine => threonine (M00018)
* Betaine biosynthesis, choline => betaine (M00555)
* Glycine cleavage system (M00621)
